One subsystem of blankName (saracardoso/Metabolic_Models), a genome-scale metabolic model of Homo sapiens: 76 reactions and 13 genes.

reaction | equation | compartment | EC | gene rule | PMID
MAR07373 | H2O + keratan sulfate I -> 6-deoxy-L-galactose + keratan sulfate I, degradation product 1 | extracellular | 3.2.1.51 | FUCA2 or FUCA1 | - Closed in the default model.
MAR07375 | H2O + keratan sulfate I -> 6-deoxy-L-galactose + keratan sulfate I, degradation product 1 | lysosome | 3.2.1.51 | FUCA2 or FUCA1 | -
MAR07376 | H2O + keratan sulfate I, degradation product 1 -> [protein]-L-asparagine + keratan sulfate I, degradation product 2 | lysosome | 3.5.1.26 | AGA | -
MAR07377 | H2O + keratan sulfate I, degradation product 2 -> keratan sulfate I, degradation product 3 + N-acetylglucosamine | lysosome | 3.2.1.96 | ENGASE | -
MAR07378 | H2O + keratan sulfate I, degradation product 3 -> keratan sulfate I, degradation product 4 + N-acetylneuraminate | lysosome | 3.1.6.4, 3.2.1.18, 3.2.1.23, 3.4.16.5 | CTSA and GALNS and GLB1 and NEU1 | -
MAR07379 | H2O + keratan sulfate I, degradation product 4 -> H+ + keratan sulfate I, degradation product 5 + sulfate | lysosome | 3.1.6.4, 3.2.1.18, 3.2.1.23, 3.4.16.5 | CTSA and GALNS and GLB1 and NEU1 | -
MAR07380 | 2 H2O + keratan sulfate I, degradation product 5 -> 2 galactose + keratan sulfate I, degradation product 6 | lysosome | 3.1.6.4, 3.2.1.18, 3.2.1.23, 3.4.16.5 | CTSA and GALNS and GLB1 and NEU1 | -
MAR07381 | H2O + keratan sulfate I, degradation product 6 -> H+ + keratan sulfate I, degradation product 7 + sulfate | lysosome | 3.1.6.14 | GNS | -
MAR07383 | 2 H2O + keratan sulfate I, degradation product 7 -> keratan sulfate I, degradation product 8 + 2 N-acetylglucosamine | lysosome | 3.2.1.52 | HEXB or HEXD or HEXA | -
MAR07384 | H2O + keratan sulfate I, degradation product 8 -> galactose + keratan sulfate I, degradation product 9 | lysosome | 3.1.6.4, 3.2.1.18, 3.2.1.23, 3.4.16.5 | CTSA and GALNS and GLB1 and NEU1 | -
MAR07385 | H2O + keratan sulfate I, degradation product 9 -> H+ + keratan sulfate I, degradation product 10 + sulfate | lysosome | 3.1.6.14 | GNS | -
MAR07386 | H2O + keratan sulfate I, degradation product 10 -> keratan sulfate I, degradation product 11 + N-acetylglucosamine | lysosome | 3.2.1.52 | HEXB or HEXD or HEXA | -
MAR07388 | H2O + keratan sulfate I, degradation product 11 -> galactose + keratan sulfate I, degradation product 12 | lysosome | 3.1.6.4, 3.2.1.18, 3.2.1.23, 3.4.16.5 | CTSA and GALNS and GLB1 and NEU1 | -
MAR07389 | H2O + keratan sulfate I, degradation product 12 -> H+ + keratan sulfate I, degradation product 13 + sulfate | lysosome | 3.1.6.14 | GNS | -
MAR07390 | H2O + keratan sulfate I, degradation product 13 -> keratan sulfate I, degradation product 14 + N-acetylglucosamine | lysosome | 3.2.1.52 | HEXB or HEXD or HEXA | -
MAR07392 | H2O + keratan sulfate I, degradation product 14 -> galactose + keratan sulfate I, degradation product 15 | lysosome | 3.1.6.4, 3.2.1.18, 3.2.1.23, 3.4.16.5 | CTSA and GALNS and GLB1 and NEU1 | -
MAR07393 | H2O + keratan sulfate I, degradation product 15 -> H+ + keratan sulfate I, degradation product 16 + sulfate | lysosome | 3.1.6.14 | GNS | -
MAR07394 | H2O + keratan sulfate I, degradation product 16 -> keratan sulfate I, degradation product 17 + N-acetylglucosamine | lysosome | 3.2.1.52 | HEXB or HEXD or HEXA | -
MAR07396 | H2O + keratan sulfate I, degradation product 17 -> galactose + keratan sulfate I, degradation product 18 | lysosome | 3.1.6.4, 3.2.1.18, 3.2.1.23, 3.4.16.5 | CTSA and GALNS and GLB1 and NEU1 | -
MAR07397 | H2O + keratan sulfate I, degradation product 18 -> H+ + keratan sulfate I, degradation product 19 + sulfate | lysosome | 3.1.6.14 | GNS | -
MAR07399 | H2O + keratan sulfate I, degradation product 19 -> keratan sulfate I, degradation product 20 + N-acetylglucosamine | lysosome | 3.2.1.52 | HEXB or HEXD or HEXA | -
MAR07400 | H2O + keratan sulfate I, degradation product 20 -> galactose + keratan sulfate I, degradation product 21 | lysosome | 3.1.6.4, 3.2.1.18, 3.2.1.23, 3.4.16.5 | CTSA and GALNS and GLB1 and NEU1 | -
MAR07401 | H2O + keratan sulfate I, degradation product 21 -> H+ + keratan sulfate I, degradation product 22 + sulfate | lysosome | 3.1.6.14 | GNS | -
MAR07402 | H2O + keratan sulfate I, degradation product 22 -> keratan sulfate I, degradation product 23 + N-acetylglucosamine | lysosome | 3.2.1.52 | HEXB or HEXD or HEXA | -
MAR07404 | H2O + keratan sulfate I, degradation product 23 -> galactose + keratan sulfate I, degradation product 24 | lysosome | 3.1.6.4, 3.2.1.18, 3.2.1.23, 3.4.16.5 | CTSA and GALNS and GLB1 and NEU1 | -
MAR07405 | H2O + keratan sulfate I, degradation product 24 -> H+ + keratan sulfate I, degradation product 25 + sulfate | lysosome | 3.1.6.14 | GNS | -
MAR07406 | H2O + keratan sulfate I, degradation product 25 -> keratan sulfate I, degradation product 26 + N-acetylglucosamine | lysosome | 3.2.1.52 | HEXB or HEXD or HEXA | -
MAR07408 | H2O + keratan sulfate I, degradation product 26 -> galactose + keratan sulfate I, degradation product 27 | lysosome | 3.1.6.4, 3.2.1.18, 3.2.1.23, 3.4.16.5 | CTSA and GALNS and GLB1 and NEU1 | -
MAR07409 | H2O + keratan sulfate I, degradation product 27 -> H+ + keratan sulfate I, degradation product 28 + sulfate | lysosome | 3.1.6.14 | GNS | -
MAR07410 | H2O + keratan sulfate I, degradation product 28 -> keratan sulfate I, degradation product 29 + N-acetylglucosamine | lysosome | 3.2.1.52 | HEXB or HEXD or HEXA | -
MAR07412 | H2O + keratan sulfate I, degradation product 29 -> galactose + keratan sulfate I, degradation product 30 | lysosome | 3.1.6.4, 3.2.1.18, 3.2.1.23, 3.4.16.5 | CTSA and GALNS and GLB1 and NEU1 | -
MAR07413 | H2O + keratan sulfate I, degradation product 30 -> H+ + keratan sulfate I, degradation product 31 + sulfate | lysosome | 3.1.6.14 | GNS | -
MAR07414 | H2O + keratan sulfate I, degradation product 31 -> keratan sulfate I, degradation product 32 + N-acetylglucosamine | lysosome | 3.2.1.52 | HEXB or HEXD or HEXA | -
MAR07416 | H2O + keratan sulfate I, degradation product 32 -> galactose + keratan sulfate I, degradation product 33 | lysosome | 3.1.6.4, 3.2.1.18, 3.2.1.23, 3.4.16.5 | CTSA and GALNS and GLB1 and NEU1 | -
MAR07417 | H2O + keratan sulfate I, degradation product 33 -> H+ + keratan sulfate I, degradation product 34 + sulfate | lysosome | 3.1.6.14 | GNS | -
MAR07419 | H2O + keratan sulfate I, degradation product 34 -> keratan sulfate I, degradation product 35 + N-acetylglucosamine | lysosome | 3.2.1.52 | HEXB or HEXD or HEXA | -
MAR07420 | H2O + keratan sulfate I, degradation product 35 -> galactose + keratan sulfate I, degradation product 36 | lysosome | 3.1.6.4, 3.2.1.18, 3.2.1.23, 3.4.16.5 | CTSA and GALNS and GLB1 and NEU1 | -
MAR07421 | H2O + keratan sulfate I, degradation product 36 -> H+ + keratan sulfate I, degradation product 37 + sulfate | lysosome | 3.1.6.14 | GNS | -
MAR07422 | H2O + keratan sulfate I, degradation product 37 -> keratan sulfate I, degradation product 38 + N-acetylglucosamine | lysosome | 3.2.1.52 | HEXB or HEXD or HEXA | -
MAR07424 | H2O + keratan sulfate I, degradation product 38 -> galactose + keratan sulfate I, degradation product 39 | lysosome | 3.1.6.4, 3.2.1.18, 3.2.1.23, 3.4.16.5 | CTSA and GALNS and GLB1 and NEU1 | -
MAR07425 | H2O + keratan sulfate I, degradation product 39 -> keratan sulfate I, degradation product 40 + N-acetylglucosamine | lysosome | 3.2.1.52 | HEXB or HEXD or HEXA | -
MAR07426 | H2O + keratan sulfate I, degradation product 40 -> galactose + keratan sulfate I, degradation product 41 | lysosome | 3.1.6.4, 3.2.1.18, 3.2.1.23, 3.4.16.5 | CTSA and GALNS and GLB1 and NEU1 | -
MAR07427 | H2O + keratan sulfate I, degradation product 41 -> (alpha-D-mannosyl)2-beta-D-mannosyl-N-acetylglucosamine + N-acetylglucosamine | lysosome | 3.2.1.52 | HEXB or HEXD or HEXA | -
MAR07423 | 2 H2O + keratan sulfate I, degradation product 36 -> H+ + keratan sulfate I, degradation product 38 + N-acetylglucosamine + sulfate | lysosome | 3.2.1.52 | HEXB or HEXD or HEXA | - Closed in the default model.
MAR07418 | 2 H2O + keratan sulfate I, degradation product 33 -> H+ + keratan sulfate I, degradation product 35 + N-acetylglucosamine + sulfate | lysosome | 3.2.1.52 | HEXB or HEXD or HEXA | - Closed in the default model.
MAR07415 | 2 H2O + keratan sulfate I, degradation product 30 -> H+ + keratan sulfate I, degradation product 32 + N-acetylglucosamine + sulfate | lysosome | 3.2.1.52 | HEXB or HEXD or HEXA | - Closed in the default model.
MAR07411 | 2 H2O + keratan sulfate I, degradation product 27 -> H+ + keratan sulfate I, degradation product 29 + N-acetylglucosamine + sulfate | lysosome | 3.2.1.52 | HEXB or HEXD or HEXA | - Closed in the default model.
MAR07407 | 2 H2O + keratan sulfate I, degradation product 24 -> H+ + keratan sulfate I, degradation product 26 + N-acetylglucosamine + sulfate | lysosome | 3.2.1.52 | HEXB or HEXD or HEXA | - Closed in the default model.
MAR07403 | 2 H2O + keratan sulfate I, degradation product 21 -> H+ + keratan sulfate I, degradation product 23 + N-acetylglucosamine + sulfate | lysosome | 3.2.1.52 | HEXB or HEXD or HEXA | - Closed in the default model.
MAR07398 | 2 H2O + keratan sulfate I, degradation product 18 -> H+ + keratan sulfate I, degradation product 20 + N-acetylglucosamine + sulfate | lysosome | 3.2.1.52 | HEXB or HEXD or HEXA | - Closed in the default model.
MAR07395 | 2 H2O + keratan sulfate I, degradation product 15 -> H+ + keratan sulfate I, degradation product 17 + N-acetylglucosamine + sulfate | lysosome | 3.2.1.52 | HEXB or HEXD or HEXA | - Closed in the default model.
MAR07391 | 2 H2O + keratan sulfate I, degradation product 12 -> H+ + keratan sulfate I, degradation product 14 + N-acetylglucosamine + sulfate | lysosome | 3.2.1.52 | HEXB or HEXD or HEXA | - Closed in the default model.
MAR07387 | 2 H2O + keratan sulfate I, degradation product 9 -> H+ + keratan sulfate I, degradation product 11 + N-acetylglucosamine + sulfate | lysosome | 3.2.1.52 | HEXB or HEXD or HEXA | - Closed in the default model.
MAR07382 | 3 H2O + keratan sulfate I, degradation product 6 -> H+ + keratan sulfate I, degradation product 8 + 2 N-acetylglucosamine + sulfate | lysosome | 3.2.1.52 | HEXB or HEXD or HEXA | - Closed in the default model.
MAR07455 | H2O + keratan sulfate II (core 2-linked) -> keratan sulfate II (core 2-linked), degradation product 1 + N-acetylneuraminate | lysosome | 3.1.6.4, 3.2.1.18, 3.2.1.23, 3.4.16.5 | CTSA and GALNS and GLB1 and NEU1 | -
MAR07456 | H2O + keratan sulfate II (core 2-linked), degradation product 1 -> H+ + keratan sulfate II (core 2-linked), degradation product 2 + sulfate | lysosome | 3.1.6.4, 3.2.1.18, 3.2.1.23, 3.4.16.5 | CTSA and GALNS and GLB1 and NEU1 | -
MAR07457 | 2 H2O + keratan sulfate II (core 2-linked), degradation product 2 -> 2 galactose + keratan sulfate II (core 2-linked), degradation product 3 | lysosome | 3.1.6.4, 3.2.1.18, 3.2.1.23, 3.4.16.5 | CTSA and GALNS and GLB1 and NEU1 | -
MAR07458 | H2O + keratan sulfate II (core 2-linked), degradation product 3 -> H+ + keratan sulfate II (core 2-linked), degradation product 4 + sulfate | lysosome | 3.1.6.14 | GNS | -
MAR07460 | H2O + keratan sulfate II (core 2-linked), degradation product 4 -> keratan sulfate II (core 2-linked), degradation product 5 + N-acetylglucosamine | lysosome | 3.2.1.52 | HEXB or HEXD or HEXA | -
MAR07461 | H2O + keratan sulfate II (core 2-linked), degradation product 5 -> galactose + keratan sulfate II (core 2-linked), degradation product 6 | lysosome | 3.1.6.4, 3.2.1.18, 3.2.1.23, 3.4.16.5 | CTSA and GALNS and GLB1 and NEU1 | -
MAR07462 | 2 H2O + keratan sulfate II (core 2-linked), degradation product 6 -> H+ + keratan sulfate II (core 2-linked), degradation product 8 + N-acetylglucosamine + sulfate | lysosome | 3.2.1.52 | HEXB or HEXD or HEXA | - Closed in the default model.
MAR07465 | H2O + keratan sulfate II (core 2-linked), degradation product 8 -> galactose + keratan sulfate II (core 2-linked), degradation product 9 | lysosome | 3.1.6.4, 3.2.1.18, 3.2.1.23, 3.4.16.5 | CTSA and GALNS and GLB1 and NEU1 | -
MAR07466 | H2O + keratan sulfate II (core 2-linked), degradation product 9 -> F1alpha + N-acetylglucosamine | lysosome | 3.2.1.52 | HEXB or HEXD or HEXA | -
MAR07467 | F1alpha + H2O -> core 6 + galactose | lysosome | 3.1.6.4, 3.2.1.18, 3.2.1.23, 3.4.16.5 | CTSA and GALNS and GLB1 and NEU1 | -
MAR07468 | core 6 + H2O -> N-acetylglucosamine + Tn-antigen | lysosome | - | - | -
MAR07469 | H+ + Tn-antigen + UDP -> [protein]-L-serine + UDP-N-acetyl-D-galactosamine | lysosome | 3.2.1.49 | NAGA | - Closed in the default model.
N-Acetylgalactosaminidase, Alpha- | H+ + Tn-antigen + UDP -> UDP-N-acetyl-D-galactosamine + Protein-Linked Serine Or Threonine Residue (O-Glycosylation Site) | lysosome | 3.2.1.49 | NAGA | 2174888, 2551294
MAR07463 | H2O + keratan sulfate II (core 2-linked), degradation product 6 -> H+ + keratan sulfate II (core 2-linked), degradation product 7 + sulfate | lysosome | 3.1.6.14 | GNS | -
MAR07464 | H2O + keratan sulfate II (core 2-linked), degradation product 7 -> keratan sulfate II (core 2-linked), degradation product 8 + N-acetylglucosamine | lysosome | 3.2.1.52 | HEXB or HEXD or HEXA | -
MAR07459 | 2 H2O + keratan sulfate II (core 2-linked), degradation product 3 -> H+ + keratan sulfate II (core 2-linked), degradation product 5 + N-acetylglucosamine + sulfate | lysosome | 3.2.1.52 | HEXB or HEXD or HEXA | - Closed in the default model.
MAR07484 | H2O + keratan sulfate II (core 4-linked) -> keratan sulfate II (core 4-linked), degradation product 1 + N-acetylneuraminate | lysosome | 3.1.6.4, 3.2.1.18, 3.2.1.23, 3.4.16.5 | CTSA and GALNS and GLB1 and NEU1 | -
MAR07485 | H2O + keratan sulfate II (core 4-linked), degradation product 1 -> H+ + keratan sulfate II (core 4-linked), degradation product 2 + sulfate | lysosome | 3.1.6.4, 3.2.1.18, 3.2.1.23, 3.4.16.5 | CTSA and GALNS and GLB1 and NEU1 | -
MAR07486 | 2 H2O + keratan sulfate II (core 4-linked), degradation product 2 -> 2 galactose + keratan sulfate II (core 4-linked), degradation product 3 | lysosome | 3.1.6.4, 3.2.1.18, 3.2.1.23, 3.4.16.5 | CTSA and GALNS and GLB1 and NEU1 | -
MAR07487 | H2O + keratan sulfate II (core 4-linked), degradation product 3 -> H+ + keratan sulfate II (core 4-linked), degradation product 4 + sulfate | lysosome | 3.1.6.14 | GNS | -
MAR07489 | 2 H2O + keratan sulfate II (core 4-linked), degradation product 4 -> keratan sulfate II (core 2-linked), degradation product 5 + 2 N-acetylglucosamine | lysosome | 3.2.1.52 | HEXB or HEXD or HEXA | -
MAR07488 | 3 H2O + keratan sulfate II (core 4-linked), degradation product 3 -> H+ + keratan sulfate II (core 2-linked), degradation product 5 + 2 N-acetylglucosamine + sulfate | lysosome | 3.2.1.52 | HEXB or HEXD or HEXA | - Closed in the default model.

Subsystem: Keratan sulfate degradation